Model Exported from COBRA Toolbox (emilpaulitz/PCM): MetaCyc:glycolysis I (from glucose 6-phosphate)
Organism: an organism or community that the file does not name
11 reactions and 33 genes.

reaction | equation | compartment | EC | gene rule | PMID
R00658: 2-phospho-D-glycerate hydro-lyase (phosphoenolpyruvate-forming) | 2-Phosphoglycerate <=> H2O, water + Phosphoenolpyruvate | chloroplast | 4.2.1.11 | LOC117841984 or lcl_NC_048264.1_prot_XP_034578204.1_2250 | -
R00762: D-Fructose-1,6-bisphosphate 1-phosphohydrolase | H2O, water + Fructose 1,6-bisphosphate => Orthophosphate + 2 H+, proton + D-Fructose 6-phosphate | chloroplast | 3.1.3.11 | LOC117838929 or LOC117852288 or lcl_NC_048271.1_prot_XP_034575026.1_5179 | -
R00756: ATP:D-fructose-6-phosphate 1-phosphotransferase | Adenosine 5-triphosphate + H+, proton + D-Fructose 6-phosphate => Adenosine 5-diphosphate + Fructose 1,6-bisphosphate | chloroplast | 2.7.1.11 | LOC117861651 | -
R01512: ATP:3-phospho-D-glycerate 1-phosphotransferase | Adenosine 5-triphosphate + 3-Phosphoglycerate <=> Adenosine 5-diphosphate + 3-Phospho-D-glyceroyl phosphate | chloroplast | 2.7.2.3 | LOC117849467 or LOC117858211 or lcl_NC_048263.1_prot_XP_034581096.1_837 or lcl_NC_048263.1_prot_XP_034581102.1_838 or lcl_NC_048265.1_prot_XP_034586922.1_2161 or lcl_NC_048266.1_prot_XP_034589167.1_2933 or lcl_NC_048267.1_prot_XP_034597127.1_4003 or lcl_NC_048267.1_prot_XP_034597128.1_4004 | -
PyrK_h: Pyr kinase | Adenosine 5-diphosphate + Phosphoenolpyruvate + H+, proton => Adenosine 5-triphosphate + Pyruvate | chloroplast | 2.7.1.40 | (At1g32440 and (lcl_NC_048264.1_prot_XP_034582434.1_668 or lcl_NC_048271.1_prot_XP_034575845.1_584)) or ((lcl_NC_048264.1_prot_XP_034582434.1_668 or lcl_NC_048271.1_prot_XP_034575845.1_584) and lcl_NC_048267.1_prot_XP_034596223.1_2892) | -
R00199: ATP:pyruvate,water phosphotransferase | H2O, water + Adenosine 5-triphosphate + Pyruvate => Orthophosphate + Adenosine 5-monophosphate + Phosphoenolpyruvate + 2 H+, proton | chloroplast | 2.7.9.2 | GRMZM2G412611_T01.CDS | -
R01061: D-glyceraldehyde-3-phosphate:NAD+ oxidoreductase (phosphorylating) | NAD+ + Orthophosphate + Glyceraldehyde 3-phosphate <=> NADH + H+, proton + 3-Phospho-D-glyceroyl phosphate | chloroplast | 1.2.1.12, 1.2.1.59 | LOC117865581 or lcl_NC_048263.1_prot_XP_034605698.1_812 | -
R01068: D-fructose-1,6-bisphosphate D-glyceraldehyde-3-phosphate-lyase (glycerone-phosphate-forming) | Fructose 1,6-bisphosphate <=> 4 H+, proton + Dihydroxyacetone phosphate + Glyceraldehyde 3-phosphate | chloroplast | 4.1.2.13 | LOC117833916 or LOC117854880 or LOC117863190 or lcl_NC_048267.1_prot_XP_034593033.1_914 or lcl_NC_048269.1_prot_XP_034602696.1_3466 or lcl_NC_048270.1_prot_XP_034569399.1_565 | -
R01015: D-glyceraldehyde-3-phosphate aldose-ketose-isomerase | Glyceraldehyde 3-phosphate <=> Dihydroxyacetone phosphate | chloroplast | 5.3.1.1 | LOC117845549 | -
R02740: alpha-D-Glucose 6-phosphate ketol-isomerase | alpha-D-Glucose 6-phosphate <=> D-Fructose 6-phosphate | chloroplast | 5.3.1.9 | LOC117843611 or lcl_NC_048264.1_prot_XP_034580152.1_2732 | -
R01518: D-phosphoglycerate 2,3-phosphomutase | 2-Phosphoglycerate <=> 3-Phosphoglycerate | chloroplast | 5.4.2.11, 5.4.2.12 | LOC117838431 or LOC117851897 or lcl_NC_048263.1_prot_XP_034574356.1_3755 | -